modelPP_PHO (edkerk/pcSecYeastSpecies): Reactions with no subsystem (part 7 of 129)
Organism: Komagataella phaffii GS115
18092 reactions and 849 genes.

1168. r_PAS_c131_0017_peptide_translation
   1898 H2O + 949 ATP + 949 GTP + 21 L-Tyrosyl-tRNA(Tyr) + 24 L-Alanyl-tRNA(Ala) + 19 L-Arginyl-tRNA(Arg) + 22 L-Asparaginyl-tRNA(Asn) + 6 L-Cysteinyl-tRNA(Cys) + 22 L-Glutaminyl-tRNA(Gln) + 36 Glycyl-tRNA(Gly) + 15 L-Histidyl-tRNA(His) + 34 L-Isoleucyl-tRNA(Ile) + 44 L-Leucyl-tRNA(Leu) + 25 L-Lysine-tRNA (Lys) + 10 L-Methionyl-tRNA (Met) + 25 L-Phenylalanyl-tRNA(Phe) + 19 L-Prolyl-tRNA(Pro) + 32 L-Seryl-tRNA(Ser) + 18 L-Threonyl-tRNA(Thr) + 8 L-Tryptophanyl-tRNA(Trp) + 40 L-Valyl-tRNA(Val) + 18 L-Aspartyl-tRNA(Asp) + 36 L-Glutamyl-tRNA(Glu) => 1898 H+ + 1898 Phosphate + 949 ADP + 949 GDP + 21 tRNA(Tyr) + 24 tRNA(Ala) + 19 tRNA(Arg) + 22 tRNA(Asn) + 6 tRNA(Cys) + 22 tRNA(Gln) + 36 tRNA(Gly) + 15 tRNA(His) + 34 tRNA(Ile) + 44 tRNA(Leu) + 25 tRNA(Lys) + 10 tRNA(Met) + 25 tRNA(Phe) + 19 tRNA(Pro) + 32 tRNA(Ser) + 18 tRNA(Thr) + 8 tRNA(Trp) + 40 tRNA(Val) + 18 tRNA(Asp) + 36 tRNA (Glu) + PAS_c131_0017_peptide  (cytoplasm)

1169. PAS_c131_0017 folding into c (PAS_c131_0017_folding_c)
   PAS_c131_0017_peptide => PAS_c131_0017_folding  (cytoplasm)

1170. TRE6PP_no_1_fwd_complex_formation
   PAS_c131_0017_folding + PAS_chr1-3_0054_folding + PAS_chr2-1_0739_folding => TRE6PP_no_1_fwd_complex  (cytoplasm)

1171. TRE6PS_no_1_fwd_complex_formation
   PAS_c131_0017_folding + PAS_chr1-3_0054_folding + PAS_chr2-1_0739_folding => TRE6PS_no_1_fwd_complex  (cytoplasm)

1172. PAS_c131_0017 Misfolding (PAS_c131_0017_misfold_c)
   PAS_c131_0017_folding => PAS_c131_0017_misfolding  (cytoplasm)

1173. PAS_c131_0017 Misfolding (PAS_c131_0017_degradation_misfolding_c)
   PAS_c131_0017_misfolding => PAS_c131_0017_subunit  (cytoplasm)

1174. r_PAS_c131_0017_subunit_degradation
   614 H2O + 614 ATP + PAS_c131_0017_subunit => 614 H+ + 614 Phosphate + 22 L-Glutamine + 36 L-Glutamate + 614 ADP + 10 L-Methionine + 32 L-Serine + 24 L-Alanine + 18 L-Aspartate + 36 Glycine + 22 L-Asparagine + 19 L-Arginine + 8 L-Tryptophan + 25 L-Phenylalanine + 25 L-Lysine + 21 L-Tyrosine + 18 L-Threonine + 6 L-Cysteine + 44 L-Leucine + 15 L-Histidine + 40 L-Valine + 19 L-Proline + 34 L-Isoleucine  (cytoplasm)

1175. L-serine:tRNASec ligase (AMP-forming) (SERSECTRSm_no_1_fwd)
   ATP + L-Serine + tRNA(Sec) => Diphosphate + AMP + L-Seryl-tRNA(Sec)  (cytoplasm)
   Genes: PAS_chr1-4_0463

1176. L-serine deaminase (SERD_L_no_1_fwd)
   L-Serine => Ammonium + Pyruvate  (cytoplasm)
   Genes: PAS_chr1-4_0243

1177. L-serine deaminase (SERD_L_no_2_fwd)
   L-Serine => Ammonium + Pyruvate  (cytoplasm)
   Genes: PAS_chr2-2_0408

1178. Seryl-tRNA synthetase (SERTRS_no_2_fwd)
   ATP + L-Serine + tRNA(Ser) => Diphosphate + AMP + L-Seryl-tRNA(Ser)  (cytoplasm)
   Genes: PAS_chr1-4_0463

1179. r_PAS_c131_0021_peptide_translation
   1994 H2O + 997 ATP + 997 GTP + 17 L-Tyrosyl-tRNA(Tyr) + 34 L-Alanyl-tRNA(Ala) + 34 L-Arginyl-tRNA(Arg) + 25 L-Asparaginyl-tRNA(Asn) + L-Cysteinyl-tRNA(Cys) + 13 L-Glutaminyl-tRNA(Gln) + 37 Glycyl-tRNA(Gly) + 8 L-Histidyl-tRNA(His) + 43 L-Isoleucyl-tRNA(Ile) + 39 L-Leucyl-tRNA(Leu) + 23 L-Lysine-tRNA (Lys) + 13 L-Methionyl-tRNA (Met) + 20 L-Phenylalanyl-tRNA(Phe) + 26 L-Prolyl-tRNA(Pro) + 32 L-Seryl-tRNA(Ser) + 30 L-Threonyl-tRNA(Thr) + L-Tryptophanyl-tRNA(Trp) + 31 L-Valyl-tRNA(Val) + 32 L-Aspartyl-tRNA(Asp) + 39 L-Glutamyl-tRNA(Glu) => 1994 H+ + 1994 Phosphate + 997 ADP + 997 GDP + 17 tRNA(Tyr) + 34 tRNA(Ala) + 34 tRNA(Arg) + 25 tRNA(Asn) + tRNA(Cys) + 13 tRNA(Gln) + 37 tRNA(Gly) + 8 tRNA(His) + 43 tRNA(Ile) + 39 tRNA(Leu) + 23 tRNA(Lys) + 13 tRNA(Met) + 20 tRNA(Phe) + 26 tRNA(Pro) + 32 tRNA(Ser) + 30 tRNA(Thr) + tRNA(Trp) + 31 tRNA(Val) + 32 tRNA(Asp) + 39 tRNA (Glu) + PAS_c131_0021_peptide  (cytoplasm)

1180. PAS_c131_0021 folding into c (PAS_c131_0021_folding_c)
   PAS_c131_0021_peptide => PAS_c131_0021_folding  (cytoplasm)

1181. ATPS3g_no_1_fwd_complex_formation
   PAS_chr3_0704_folding [cytoplasm] + PAS_chr4_0990_folding [cytoplasm] + PAS_chr1-1_0195_folding [cytoplasm] + PAS_chr3_1236_folding [cell envelope] + PAS_chr2-1_0687_folding [cell envelope] + PAS_c131_0021_folding [cytoplasm] + PAS_chr3_1040_folding [vacuolar membrane] + PAS_chr1-3_0066_folding [endoplasmic reticulum membrane] + PAS_chr2-2_0227_folding [cytoplasm] + PAS_chr4_0255_folding [cytoplasm] + PAS_chr4_0674_folding [vacuolar membrane] + PAS_chr1-1_0309_folding [cytoplasm] + PAS_chr2-1_0246_folding [cytoplasm] => ATPS3g_no_1_fwd_complex [cytoplasm]

1182. ATPS3v_no_1_fwd_complex_formation
   PAS_chr3_0704_folding [cytoplasm] + PAS_chr4_0990_folding [cytoplasm] + PAS_chr1-1_0195_folding [cytoplasm] + PAS_chr3_1236_folding [cell envelope] + PAS_chr2-1_0687_folding [cell envelope] + PAS_c131_0021_folding [cytoplasm] + PAS_chr3_1040_folding [vacuolar membrane] + PAS_chr1-3_0066_folding [endoplasmic reticulum membrane] + PAS_chr2-2_0227_folding [cytoplasm] + PAS_chr4_0255_folding [cytoplasm] + PAS_chr4_0674_folding [vacuolar membrane] + PAS_chr1-1_0309_folding [cytoplasm] + PAS_chr2-1_0246_folding [cytoplasm] + PAS_chr3_1093_folding [endoplasmic reticulum membrane] => ATPS3v_no_1_fwd_complex [cytoplasm]

1183. PAS_c131_0021 Misfolding (PAS_c131_0021_misfold_c)
   PAS_c131_0021_folding => PAS_c131_0021_misfolding  (cytoplasm)

1184. PAS_c131_0021 Misfolding (PAS_c131_0021_degradation_misfolding_c)
   PAS_c131_0021_misfolding => PAS_c131_0021_subunit  (cytoplasm)

1185. r_PAS_c131_0021_subunit_degradation
   646 H2O + 646 ATP + PAS_c131_0021_subunit => 646 H+ + 646 Phosphate + 13 L-Glutamine + 39 L-Glutamate + 646 ADP + 13 L-Methionine + 32 L-Serine + 34 L-Alanine + 32 L-Aspartate + 37 Glycine + 25 L-Asparagine + 34 L-Arginine + L-Tryptophan + 20 L-Phenylalanine + 23 L-Lysine + 17 L-Tyrosine + 30 L-Threonine + L-Cysteine + 39 L-Leucine + 8 L-Histidine + 31 L-Valine + 26 L-Proline + 43 L-Isoleucine  (cytoplasm)

1186. tryptophan synthase (indoleglycerol phosphate) (TRPS1_no_2_fwd)
   L-Serine + C'-(3-Indolyl)-glycerol 3-phosphate => H2O + L-Tryptophan + Glyceraldehyde 3-phosphate  (cytoplasm)
   Genes: PAS_chr2-1_0679

1187. L-threonine deaminase (THRD_L_no_1_fwd)
   L-Threonine => Ammonium + 2-Oxobutanoate  (cytoplasm)
   Genes: PAS_chr1-4_0243

1188. L-threonine deaminase (THRD_L_no_2_fwd)
   L-Threonine => Ammonium + 2-Oxobutanoate  (cytoplasm)
   Genes: PAS_chr2-2_0408

1189. Threonyl-tRNA synthetase (THRTRS_no_1_fwd)
   ATP + L-Threonine + tRNA(Thr) => Diphosphate + AMP + L-Threonyl-tRNA(Thr)  (cytoplasm)
   Genes: PAS_chr2-2_0238

1190. r_PAS_chr1-1_0002_peptide_translation
   3590 H2O + 1795 ATP + 1795 GTP + 21 L-Tyrosyl-tRNA(Tyr) + 87 L-Alanyl-tRNA(Ala) + 35 L-Arginyl-tRNA(Arg) + 24 L-Asparaginyl-tRNA(Asn) + 10 L-Cysteinyl-tRNA(Cys) + 25 L-Glutaminyl-tRNA(Gln) + 70 Glycyl-tRNA(Gly) + 15 L-Histidyl-tRNA(His) + 66 L-Isoleucyl-tRNA(Ile) + 86 L-Leucyl-tRNA(Leu) + 46 L-Lysine-tRNA (Lys) + 23 L-Methionyl-tRNA (Met) + 39 L-Phenylalanyl-tRNA(Phe) + 37 L-Prolyl-tRNA(Pro) + 51 L-Seryl-tRNA(Ser) + 53 L-Threonyl-tRNA(Thr) + 14 L-Tryptophanyl-tRNA(Trp) + 80 L-Valyl-tRNA(Val) + 53 L-Aspartyl-tRNA(Asp) + 62 L-Glutamyl-tRNA(Glu) => 3590 H+ + 3590 Phosphate + 1795 ADP + 1795 GDP + 21 tRNA(Tyr) + 87 tRNA(Ala) + 35 tRNA(Arg) + 24 tRNA(Asn) + 10 tRNA(Cys) + 25 tRNA(Gln) + 70 tRNA(Gly) + 15 tRNA(His) + 66 tRNA(Ile) + 86 tRNA(Leu) + 46 tRNA(Lys) + 23 tRNA(Met) + 39 tRNA(Phe) + 37 tRNA(Pro) + 51 tRNA(Ser) + 53 tRNA(Thr) + 14 tRNA(Trp) + 80 tRNA(Val) + 53 tRNA(Asp) + 62 tRNA (Glu) + PAS_chr1-1_0002_peptide  (cytoplasm)

1191. PAS_chr1-1_0002_Post_translation_PSTA_sec_RAC_complex
   PAS_chr1-1_0002_peptide => PAS_chr1-1_0002_translocate_1  (cytoplasm)

1192. PAS_chr1-1_0002_Post_translation_PSTA_sec_Ssa1_Ydj1_Snl1_complex
   H2O + ATP + PAS_chr1-1_0002_translocate_1 => H+ + Phosphate + ADP + PAS_chr1-1_0002_translocate_2  (cytoplasm)

1193. PAS_chr1-1_0002_Post_translation_PSTA_sec_SEC61SEC63C_complex
   PAS_chr1-1_0002_translocate_2 => PAS_chr1-1_0002_translocate_3  (cytoplasm)

1194. tyrosyl-tRNA synthetase (TYRTRS_no_1_fwd)
   ATP + L-Tyrosine + tRNA(Tyr) => Diphosphate + AMP + L-Tyrosyl-tRNA(Tyr)  (cytoplasm)
   Genes: PAS_chr4_0522

1195. r_PAS_chr1-1_0005_peptide_translation
   4270 H2O + 2135 ATP + 2135 GTP + 27 L-Tyrosyl-tRNA(Tyr) + 52 L-Alanyl-tRNA(Ala) + 54 L-Arginyl-tRNA(Arg) + 43 L-Asparaginyl-tRNA(Asn) + 16 L-Cysteinyl-tRNA(Cys) + 31 L-Glutaminyl-tRNA(Gln) + 53 Glycyl-tRNA(Gly) + 25 L-Histidyl-tRNA(His) + 57 L-Isoleucyl-tRNA(Ile) + 103 L-Leucyl-tRNA(Leu) + 95 L-Lysine-tRNA (Lys) + 21 L-Methionyl-tRNA (Met) + 48 L-Phenylalanyl-tRNA(Phe) + 53 L-Prolyl-tRNA(Pro) + 100 L-Seryl-tRNA(Ser) + 51 L-Threonyl-tRNA(Thr) + 10 L-Tryptophanyl-tRNA(Trp) + 80 L-Valyl-tRNA(Val) + 73 L-Aspartyl-tRNA(Asp) + 75 L-Glutamyl-tRNA(Glu) => 4270 H+ + 4270 Phosphate + 2135 ADP + 2135 GDP + 27 tRNA(Tyr) + 52 tRNA(Ala) + 54 tRNA(Arg) + 43 tRNA(Asn) + 16 tRNA(Cys) + 31 tRNA(Gln) + 53 tRNA(Gly) + 25 tRNA(His) + 57 tRNA(Ile) + 103 tRNA(Leu) + 95 tRNA(Lys) + 21 tRNA(Met) + 48 tRNA(Phe) + 53 tRNA(Pro) + 100 tRNA(Ser) + 51 tRNA(Thr) + 10 tRNA(Trp) + 80 tRNA(Val) + 73 tRNA(Asp) + 75 tRNA (Glu) + PAS_chr1-1_0005_peptide  (cytoplasm)

1196. PAS_chr1-1_0005 folding into c (PAS_chr1-1_0005_folding_c)
   PAS_chr1-1_0005_peptide => PAS_chr1-1_0005_folding  (cytoplasm)

1197. PMI23456PH_no_1_fwd_complex_formation
   PAS_chr1-1_0005_folding => PMI23456PH_no_1_fwd_complex  (cytoplasm)

1198. PMI23456PS_no_1_fwd_complex_formation
   PAS_chr1-1_0005_folding => PMI23456PS_no_1_fwd_complex  (cytoplasm)

1199. PMI12456PH_no_1_fwd_complex_formation
   PAS_chr1-1_0005_folding => PMI12456PH_no_1_fwd_complex  (cytoplasm)

1200. PMI12456PS_no_1_fwd_complex_formation
   PAS_chr1-1_0005_folding => PMI12456PS_no_1_fwd_complex  (cytoplasm)

1201. DPMI2346PH1_no_1_fwd_complex_formation
   PAS_chr1-1_0005_folding => DPMI2346PH1_no_1_fwd_complex  (cytoplasm)

1202. DPMI2346PS1_no_1_fwd_complex_formation
   PAS_chr1-1_0005_folding => DPMI2346PS1_no_1_fwd_complex  (cytoplasm)

1203. DPMI2346PH5_no_1_fwd_complex_formation
   PAS_chr1-1_0005_folding => DPMI2346PH5_no_1_fwd_complex  (cytoplasm)

1204. DPMI2346PS5_no_1_fwd_complex_formation
   PAS_chr1-1_0005_folding => DPMI2346PS5_no_1_fwd_complex  (cytoplasm)

1205. DPMI1246PH3_no_1_fwd_complex_formation
   PAS_chr1-1_0005_folding => DPMI1246PH3_no_1_fwd_complex  (cytoplasm)

1206. DPMI1246PS3_no_1_fwd_complex_formation
   PAS_chr1-1_0005_folding => DPMI1246PS3_no_1_fwd_complex  (cytoplasm)

1207. DPMI1246PH5_no_1_fwd_complex_formation
   PAS_chr1-1_0005_folding => DPMI1246PH5_no_1_fwd_complex  (cytoplasm)

1208. DPMI1246PS5_no_1_fwd_complex_formation
   PAS_chr1-1_0005_folding => DPMI1246PS5_no_1_fwd_complex  (cytoplasm)

1209. PAS_chr1-1_0005 Misfolding (PAS_chr1-1_0005_misfold_c)
   PAS_chr1-1_0005_folding => PAS_chr1-1_0005_misfolding  (cytoplasm)

1210. PAS_chr1-1_0005 Misfolding (PAS_chr1-1_0005_degradation_misfolding_c)
   PAS_chr1-1_0005_misfolding => PAS_chr1-1_0005_subunit  (cytoplasm)

1211. r_PAS_chr1-1_0005_subunit_degradation
   1385 H2O + 1385 ATP + PAS_chr1-1_0005_subunit => 1385 H+ + 1385 Phosphate + 31 L-Glutamine + 75 L-Glutamate + 1385 ADP + 21 L-Methionine + 100 L-Serine + 52 L-Alanine + 73 L-Aspartate + 53 Glycine + 43 L-Asparagine + 54 L-Arginine + 10 L-Tryptophan + 48 L-Phenylalanine + 95 L-Lysine + 27 L-Tyrosine + 51 L-Threonine + 16 L-Cysteine + 103 L-Leucine + 25 L-Histidine + 80 L-Valine + 53 L-Proline + 57 L-Isoleucine  (cytoplasm)

1212. valine transaminase (VALTA_no_1_fwd)
   2-Oxoglutarate + L-Valine => L-Glutamate + 3-Methyl-2-oxobutanoate  (cytoplasm)
   Genes: PAS_chr4_0248

1213. 2-isopropylmalate synthase (IPPS_no_1_fwd)
   H2O + Acetyl-CoA + 3-Methyl-2-oxobutanoate => H+ + CoA + 3-Carboxy-3-hydroxy-4-methylpentanoate  (cytoplasm)
   Genes: PAS_chr2-1_0415

1214. 2-isopropylmalate hydratase (IPPMIb_no_1_rvs)
   3-Carboxy-3-hydroxy-4-methylpentanoate => H2O + 2-Isopropylmaleate  (cytoplasm)
   Genes: PAS_chr2-1_0368

1215. 3-isopropylmalate dehydratase (IPPMIa_no_1_rvs)
   H2O + 2-Isopropylmaleate => 3-Carboxy-2-hydroxy-4-methylpentanoate  (cytoplasm)
   Genes: PAS_chr2-1_0368

1216. 3-Isopropylmalate 3-methyltransferase (3IPM3MT_no_1_fwd)
   S-Adenosyl-L-methionine + 3-Carboxy-2-hydroxy-4-methylpentanoate => S-Adenosyl-L-homocysteine + 3-isopropylmalate-methyl-ester  (cytoplasm)
   Genes: PAS_chr3_0330

1217. 3-isopropylmalate dehydrogenase (IPMD_no_1_fwd)
   NAD+ + 3-Carboxy-2-hydroxy-4-methylpentanoate => H+ + NADH + 3-Carboxy-4-methyl-2-oxopentanoate  (cytoplasm)
   Genes: PAS_chr3_0039

1218. 2-Oxo-4-methyl-3-carboxypentanoate decarboxylation (OMCDC_no_1_fwd)
   H+ + 3-Carboxy-4-methyl-2-oxopentanoate => CO2 + 4-Methyl-2-oxopentanoate  (cytoplasm)
   Genes: PAS_chr4_0248

1219. 3-isopropylmalate dehydratase (IPPMIa_no_1_fwd)
   3-Carboxy-2-hydroxy-4-methylpentanoate => H2O + 2-Isopropylmaleate  (cytoplasm)
   Genes: PAS_chr2-1_0368

1220. 2-isopropylmalate hydratase (IPPMIb_no_1_fwd)
   H2O + 2-Isopropylmaleate => 3-Carboxy-3-hydroxy-4-methylpentanoate  (cytoplasm)
   Genes: PAS_chr2-1_0368

1221. Valyl-tRNA synthetase (VALTRS_no_1_fwd)
   ATP + L-Valine + tRNA(Val) => Diphosphate + AMP + L-Valyl-tRNA(Val)  (cytoplasm)
   Genes: PAS_chr3_0754

1222. r_PAS_chr1-1_0006_peptide_translation
   1706 H2O + 853 ATP + 853 GTP + 10 L-Tyrosyl-tRNA(Tyr) + 40 L-Alanyl-tRNA(Ala) + 16 L-Arginyl-tRNA(Arg) + 25 L-Asparaginyl-tRNA(Asn) + 9 L-Cysteinyl-tRNA(Cys) + 13 L-Glutaminyl-tRNA(Gln) + 26 Glycyl-tRNA(Gly) + 12 L-Histidyl-tRNA(His) + 35 L-Isoleucyl-tRNA(Ile) + 29 L-Leucyl-tRNA(Leu) + 34 L-Lysine-tRNA (Lys) + 12 L-Methionyl-tRNA (Met) + 15 L-Phenylalanyl-tRNA(Phe) + 15 L-Prolyl-tRNA(Pro) + 30 L-Seryl-tRNA(Ser) + 16 L-Threonyl-tRNA(Thr) + L-Tryptophanyl-tRNA(Trp) + 31 L-Valyl-tRNA(Val) + 35 L-Aspartyl-tRNA(Asp) + 22 L-Glutamyl-tRNA(Glu) => 1706 H+ + 1706 Phosphate + 853 ADP + 853 GDP + 10 tRNA(Tyr) + 40 tRNA(Ala) + 16 tRNA(Arg) + 25 tRNA(Asn) + 9 tRNA(Cys) + 13 tRNA(Gln) + 26 tRNA(Gly) + 12 tRNA(His) + 35 tRNA(Ile) + 29 tRNA(Leu) + 34 tRNA(Lys) + 12 tRNA(Met) + 15 tRNA(Phe) + 15 tRNA(Pro) + 30 tRNA(Ser) + 16 tRNA(Thr) + tRNA(Trp) + 31 tRNA(Val) + 35 tRNA(Asp) + 22 tRNA (Glu) + PAS_chr1-1_0006_peptide  (cytoplasm)

1223. PAS_chr1-1_0006 folding into c (PAS_chr1-1_0006_folding_c)
   PAS_chr1-1_0006_peptide => PAS_chr1-1_0006_folding  (cytoplasm)

1224. PRPPS_no_4_fwd_complex_formation
   PAS_chr1-1_0006_folding => PRPPS_no_4_fwd_complex  (cytoplasm)

1225. PRPPS_no_4_rvs_complex_formation
   PAS_chr1-1_0006_folding => PRPPS_no_4_rvs_complex  (cytoplasm)

1226. PAS_chr1-1_0006 Misfolding (PAS_chr1-1_0006_misfold_c)
   PAS_chr1-1_0006_folding => PAS_chr1-1_0006_misfolding  (cytoplasm)

1227. PAS_chr1-1_0006 Misfolding (PAS_chr1-1_0006_degradation_misfolding_c)
   PAS_chr1-1_0006_misfolding => PAS_chr1-1_0006_subunit  (cytoplasm)

1228. r_PAS_chr1-1_0006_subunit_degradation
   552 H2O + 552 ATP + PAS_chr1-1_0006_subunit => 552 H+ + 552 Phosphate + 13 L-Glutamine + 22 L-Glutamate + 552 ADP + 12 L-Methionine + 30 L-Serine + 40 L-Alanine + 35 L-Aspartate + 26 Glycine + 25 L-Asparagine + 16 L-Arginine + L-Tryptophan + 15 L-Phenylalanine + 34 L-Lysine + 10 L-Tyrosine + 16 L-Threonine + 9 L-Cysteine + 29 L-Leucine + 12 L-Histidine + 31 L-Valine + 15 L-Proline + 35 L-Isoleucine  (cytoplasm)

1229. r_PAS_chr1-1_0008_peptide_translation
   8282 H2O + 4141 ATP + 4141 GTP + 66 L-Tyrosyl-tRNA(Tyr) + 138 L-Alanyl-tRNA(Ala) + 73 L-Arginyl-tRNA(Arg) + 86 L-Asparaginyl-tRNA(Asn) + 14 L-Cysteinyl-tRNA(Cys) + 85 L-Glutaminyl-tRNA(Gln) + 143 Glycyl-tRNA(Gly) + 41 L-Histidyl-tRNA(His) + 133 L-Isoleucyl-tRNA(Ile) + 186 L-Leucyl-tRNA(Leu) + 147 L-Lysine-tRNA (Lys) + 40 L-Methionyl-tRNA (Met) + 103 L-Phenylalanyl-tRNA(Phe) + 102 L-Prolyl-tRNA(Pro) + 167 L-Seryl-tRNA(Ser) + 125 L-Threonyl-tRNA(Thr) + 23 L-Tryptophanyl-tRNA(Trp) + 160 L-Valyl-tRNA(Val) + 97 L-Aspartyl-tRNA(Asp) + 141 L-Glutamyl-tRNA(Glu) => 8282 H+ + 8282 Phosphate + 4141 ADP + 4141 GDP + 66 tRNA(Tyr) + 138 tRNA(Ala) + 73 tRNA(Arg) + 86 tRNA(Asn) + 14 tRNA(Cys) + 85 tRNA(Gln) + 143 tRNA(Gly) + 41 tRNA(His) + 133 tRNA(Ile) + 186 tRNA(Leu) + 147 tRNA(Lys) + 40 tRNA(Met) + 103 tRNA(Phe) + 102 tRNA(Pro) + 167 tRNA(Ser) + 125 tRNA(Thr) + 23 tRNA(Trp) + 160 tRNA(Val) + 97 tRNA(Asp) + 141 tRNA (Glu) + PAS_chr1-1_0008_peptide  (cytoplasm)

1230. PAS_chr1-1_0008 folding into c (PAS_chr1-1_0008_folding_c)
   PAS_chr1-1_0008_peptide => PAS_chr1-1_0008_folding  (cytoplasm)

1231. ACOATA_no_1_fwd_complex_formation
   PAS_chr1-1_0008_folding + PAS_chr1-4_0295_folding => ACOATA_no_1_fwd_complex  (cytoplasm)

1232. ACOATA_no_1_rvs_complex_formation
   PAS_chr1-1_0008_folding + PAS_chr1-4_0295_folding => ACOATA_no_1_rvs_complex  (cytoplasm)

1233. FA120ACPH_no_1_fwd_complex_formation
   PAS_chr1-1_0008_folding + PAS_chr1-4_0295_folding => FA120ACPH_no_1_fwd_complex  (cytoplasm)

1234. FA120ACPH_no_1_rvs_complex_formation
   PAS_chr1-1_0008_folding + PAS_chr1-4_0295_folding => FA120ACPH_no_1_rvs_complex  (cytoplasm)

1235. FA140ACPH_no_1_fwd_complex_formation
   PAS_chr1-1_0008_folding + PAS_chr1-4_0295_folding => FA140ACPH_no_1_fwd_complex  (cytoplasm)

1236. FA140ACPH_no_1_rvs_complex_formation
   PAS_chr1-1_0008_folding + PAS_chr1-4_0295_folding => FA140ACPH_no_1_rvs_complex  (cytoplasm)

1237. FA160ACPH_no_1_fwd_complex_formation
   PAS_chr1-1_0008_folding + PAS_chr1-4_0295_folding => FA160ACPH_no_1_fwd_complex  (cytoplasm)

1238. FA160ACPH_no_1_rvs_complex_formation
   PAS_chr1-1_0008_folding + PAS_chr1-4_0295_folding => FA160ACPH_no_1_rvs_complex  (cytoplasm)

1239. FA180ACPH_no_1_fwd_complex_formation
   PAS_chr1-1_0008_folding + PAS_chr1-4_0295_folding => FA180ACPH_no_1_fwd_complex  (cytoplasm)

1240. FA180ACPH_no_1_rvs_complex_formation
   PAS_chr1-1_0008_folding + PAS_chr1-4_0295_folding => FA180ACPH_no_1_rvs_complex  (cytoplasm)

1241. MCOATA_no_1_fwd_complex_formation
   PAS_chr1-1_0008_folding + PAS_chr1-4_0295_folding => MCOATA_no_1_fwd_complex  (cytoplasm)

1242. MCOATA_no_1_rvs_complex_formation
   PAS_chr1-1_0008_folding + PAS_chr1-4_0295_folding => MCOATA_no_1_rvs_complex  (cytoplasm)

1243. FAS1_4_no_1_fwd_complex_formation
   PAS_chr1-1_0008_folding + PAS_chr1-4_0295_folding => FAS1_4_no_1_fwd_complex  (cytoplasm)

1244. FAS1_6_no_1_fwd_complex_formation
   PAS_chr1-1_0008_folding + PAS_chr1-4_0295_folding => FAS1_6_no_1_fwd_complex  (cytoplasm)

1245. FAS1_8_no_1_fwd_complex_formation
   PAS_chr1-1_0008_folding + PAS_chr1-4_0295_folding => FAS1_8_no_1_fwd_complex  (cytoplasm)

1246. FAS1_10_no_1_fwd_complex_formation
   PAS_chr1-1_0008_folding + PAS_chr1-4_0295_folding => FAS1_10_no_1_fwd_complex  (cytoplasm)

1247. FAS1_12_no_1_fwd_complex_formation
   PAS_chr1-1_0008_folding + PAS_chr1-4_0295_folding => FAS1_12_no_1_fwd_complex  (cytoplasm)

1248. FAS1_14_no_1_fwd_complex_formation
   PAS_chr1-1_0008_folding + PAS_chr1-4_0295_folding => FAS1_14_no_1_fwd_complex  (cytoplasm)

1249. FAS1_16_no_1_fwd_complex_formation
   PAS_chr1-1_0008_folding + PAS_chr1-4_0295_folding => FAS1_16_no_1_fwd_complex  (cytoplasm)

1250. FAS1_18_no_1_fwd_complex_formation
   PAS_chr1-1_0008_folding + PAS_chr1-4_0295_folding => FAS1_18_no_1_fwd_complex  (cytoplasm)

1251. FAS2_4_no_1_fwd_complex_formation
   PAS_chr1-1_0008_folding + PAS_chr1-4_0295_folding => FAS2_4_no_1_fwd_complex  (cytoplasm)

1252. FAS2_6_no_1_fwd_complex_formation
   PAS_chr1-1_0008_folding + PAS_chr1-4_0295_folding => FAS2_6_no_1_fwd_complex  (cytoplasm)

1253. FAS2_8_no_1_fwd_complex_formation
   PAS_chr1-1_0008_folding + PAS_chr1-4_0295_folding => FAS2_8_no_1_fwd_complex  (cytoplasm)

1254. FAS2_10_no_1_fwd_complex_formation
   PAS_chr1-1_0008_folding + PAS_chr1-4_0295_folding => FAS2_10_no_1_fwd_complex  (cytoplasm)

1255. FAS2_12_no_1_fwd_complex_formation
   PAS_chr1-1_0008_folding + PAS_chr1-4_0295_folding => FAS2_12_no_1_fwd_complex  (cytoplasm)

1256. FAS2_14_no_1_fwd_complex_formation
   PAS_chr1-1_0008_folding + PAS_chr1-4_0295_folding => FAS2_14_no_1_fwd_complex  (cytoplasm)

1257. FAS2_16_no_1_fwd_complex_formation
   PAS_chr1-1_0008_folding + PAS_chr1-4_0295_folding => FAS2_16_no_1_fwd_complex  (cytoplasm)

1258. FAS2_18_no_1_fwd_complex_formation
   PAS_chr1-1_0008_folding + PAS_chr1-4_0295_folding => FAS2_18_no_1_fwd_complex  (cytoplasm)

1259. FAS3_4_no_1_fwd_complex_formation
   PAS_chr1-1_0008_folding + PAS_chr1-4_0295_folding => FAS3_4_no_1_fwd_complex  (cytoplasm)

1260. FAS3_6_no_1_fwd_complex_formation
   PAS_chr1-1_0008_folding + PAS_chr1-4_0295_folding => FAS3_6_no_1_fwd_complex  (cytoplasm)

1261. FAS3_8_no_1_fwd_complex_formation
   PAS_chr1-1_0008_folding + PAS_chr1-4_0295_folding => FAS3_8_no_1_fwd_complex  (cytoplasm)

1262. FAS3_10_no_1_fwd_complex_formation
   PAS_chr1-1_0008_folding + PAS_chr1-4_0295_folding => FAS3_10_no_1_fwd_complex  (cytoplasm)

1263. FAS3_12_no_1_fwd_complex_formation
   PAS_chr1-1_0008_folding + PAS_chr1-4_0295_folding => FAS3_12_no_1_fwd_complex  (cytoplasm)

1264. FAS3_14_no_1_fwd_complex_formation
   PAS_chr1-1_0008_folding + PAS_chr1-4_0295_folding => FAS3_14_no_1_fwd_complex  (cytoplasm)

1265. FAS3_16_no_1_fwd_complex_formation
   PAS_chr1-1_0008_folding + PAS_chr1-4_0295_folding => FAS3_16_no_1_fwd_complex  (cytoplasm)

1266. FAS3_18_no_1_fwd_complex_formation
   PAS_chr1-1_0008_folding + PAS_chr1-4_0295_folding => FAS3_18_no_1_fwd_complex  (cytoplasm)

1267. FAS4_4_no_1_fwd_complex_formation
   PAS_chr1-1_0008_folding + PAS_chr1-4_0295_folding => FAS4_4_no_1_fwd_complex  (cytoplasm)

1268. FAS4_6_no_1_fwd_complex_formation
   PAS_chr1-1_0008_folding + PAS_chr1-4_0295_folding => FAS4_6_no_1_fwd_complex  (cytoplasm)

1269. FAS4_8_no_1_fwd_complex_formation
   PAS_chr1-1_0008_folding + PAS_chr1-4_0295_folding => FAS4_8_no_1_fwd_complex  (cytoplasm)

1270. FAS4_10_no_1_fwd_complex_formation
   PAS_chr1-1_0008_folding + PAS_chr1-4_0295_folding => FAS4_10_no_1_fwd_complex  (cytoplasm)

1271. FAS4_12_no_1_fwd_complex_formation
   PAS_chr1-1_0008_folding + PAS_chr1-4_0295_folding => FAS4_12_no_1_fwd_complex  (cytoplasm)

1272. FAS4_14_no_1_fwd_complex_formation
   PAS_chr1-1_0008_folding + PAS_chr1-4_0295_folding => FAS4_14_no_1_fwd_complex  (cytoplasm)

1273. FAS4_16_no_1_fwd_complex_formation
   PAS_chr1-1_0008_folding + PAS_chr1-4_0295_folding => FAS4_16_no_1_fwd_complex  (cytoplasm)

1274. FAS4_18_no_1_fwd_complex_formation
   PAS_chr1-1_0008_folding + PAS_chr1-4_0295_folding => FAS4_18_no_1_fwd_complex  (cytoplasm)

1275. FAS5_12_no_1_fwd_complex_formation
   PAS_chr1-1_0008_folding + PAS_chr1-4_0295_folding => FAS5_12_no_1_fwd_complex  (cytoplasm)

1276. FAS5_14_no_1_fwd_complex_formation
   PAS_chr1-1_0008_folding + PAS_chr1-4_0295_folding => FAS5_14_no_1_fwd_complex  (cytoplasm)

1277. FAS5_16_no_1_fwd_complex_formation
   PAS_chr1-1_0008_folding + PAS_chr1-4_0295_folding => FAS5_16_no_1_fwd_complex  (cytoplasm)

1278. FAS5_18_no_1_fwd_complex_formation
   PAS_chr1-1_0008_folding + PAS_chr1-4_0295_folding => FAS5_18_no_1_fwd_complex  (cytoplasm)

1279. PAS_chr1-1_0008 Misfolding (PAS_chr1-1_0008_misfold_c)
   PAS_chr1-1_0008_folding => PAS_chr1-1_0008_misfolding  (cytoplasm)

1280. PAS_chr1-1_0008 Misfolding (PAS_chr1-1_0008_degradation_misfolding_c)
   PAS_chr1-1_0008_misfolding => PAS_chr1-1_0008_subunit  (cytoplasm)

1281. r_PAS_chr1-1_0008_subunit_degradation
   2689 H2O + 2689 ATP + PAS_chr1-1_0008_subunit => 2689 H+ + 2689 Phosphate + 85 L-Glutamine + 141 L-Glutamate + 2689 ADP + 40 L-Methionine + 167 L-Serine + 138 L-Alanine + 97 L-Aspartate + 143 Glycine + 86 L-Asparagine + 73 L-Arginine + 23 L-Tryptophan + 103 L-Phenylalanine + 147 L-Lysine + 66 L-Tyrosine + 125 L-Threonine + 14 L-Cysteine + 186 L-Leucine + 41 L-Histidine + 160 L-Valine + 102 L-Proline + 133 L-Isoleucine  (cytoplasm)

1282. r_PAS_chr1-1_0009_peptide_translation
   5910 H2O + 2955 ATP + 2955 GTP + 58 L-Tyrosyl-tRNA(Tyr) + 88 L-Alanyl-tRNA(Ala) + 72 L-Arginyl-tRNA(Arg) + 78 L-Asparaginyl-tRNA(Asn) + 9 L-Cysteinyl-tRNA(Cys) + 50 L-Glutaminyl-tRNA(Gln) + 82 Glycyl-tRNA(Gly) + 33 L-Histidyl-tRNA(His) + 98 L-Isoleucyl-tRNA(Ile) + 147 L-Leucyl-tRNA(Leu) + 84 L-Lysine-tRNA (Lys) + 28 L-Methionyl-tRNA (Met) + 61 L-Phenylalanyl-tRNA(Phe) + 64 L-Prolyl-tRNA(Pro) + 168 L-Seryl-tRNA(Ser) + 75 L-Threonyl-tRNA(Thr) + 13 L-Tryptophanyl-tRNA(Trp) + 105 L-Valyl-tRNA(Val) + 76 L-Aspartyl-tRNA(Asp) + 88 L-Glutamyl-tRNA(Glu) => 5910 H+ + 5910 Phosphate + 2955 ADP + 2955 GDP + 58 tRNA(Tyr) + 88 tRNA(Ala) + 72 tRNA(Arg) + 78 tRNA(Asn) + 9 tRNA(Cys) + 50 tRNA(Gln) + 82 tRNA(Gly) + 33 tRNA(His) + 98 tRNA(Ile) + 147 tRNA(Leu) + 84 tRNA(Lys) + 28 tRNA(Met) + 61 tRNA(Phe) + 64 tRNA(Pro) + 168 tRNA(Ser) + 75 tRNA(Thr) + 13 tRNA(Trp) + 105 tRNA(Val) + 76 tRNA(Asp) + 88 tRNA (Glu) + PAS_chr1-1_0009_peptide  (cytoplasm)

1283. PAS_chr1-1_0009 signal peptide recognition (PAS_chr1-1_0009_co_translation_TC_sec_SRPC_complex)
   PAS_chr1-1_0009_peptide => PAS_chr1-1_0009_translocate_1  (cytoplasm)

1284. PAS_chr1-1_0009 signal peptide recognition (PAS_chr1-1_0009_co_translation_TC_sec_SRC_complex)
   PAS_chr1-1_0009_translocate_1 => PAS_chr1-1_0009_translocate_2  (cytoplasm)

1285. Biding of PAS_chr1-1_0009-SRPC-SRC to the translocator SEC61C SRCPC and SRC dissociation (PAS_chr1-1_0009_co_translation_TC_sec_SEC61C_complex)
   2 H2O + 2 GTP + PAS_chr1-1_0009_translocate_2 => H+ + 2 Phosphate + 2 GDP + PAS_chr1-1_0009_translocate_3  (cytoplasm)

1286. Biding of PAS_chr1-1_0009-SRPC-SRC to the translocator SEC61C alternative SRCPC and SRC dissociation (PAS_chr1-1_0009_co_translation_TC_sec_SSH1C_complex)
   2 H2O + 2 GTP + PAS_chr1-1_0009_translocate_2 => H+ + 2 Phosphate + 2 GDP + PAS_chr1-1_0009_translocate_3  (cytoplasm)

1287. r_PAS_chr1-1_0013_peptide_translation
   2174 H2O + 1087 ATP + 1087 GTP + 25 L-Tyrosyl-tRNA(Tyr) + 18 L-Alanyl-tRNA(Ala) + 25 L-Arginyl-tRNA(Arg) + 26 L-Asparaginyl-tRNA(Asn) + 6 L-Cysteinyl-tRNA(Cys) + 22 L-Glutaminyl-tRNA(Gln) + 35 Glycyl-tRNA(Gly) + 27 L-Histidyl-tRNA(His) + 47 L-Isoleucyl-tRNA(Ile) + 55 L-Leucyl-tRNA(Leu) + 32 L-Lysine-tRNA (Lys) + 12 L-Methionyl-tRNA (Met) + 34 L-Phenylalanyl-tRNA(Phe) + 20 L-Prolyl-tRNA(Pro) + 35 L-Seryl-tRNA(Ser) + 22 L-Threonyl-tRNA(Thr) + 15 L-Tryptophanyl-tRNA(Trp) + 37 L-Valyl-tRNA(Val) + 26 L-Aspartyl-tRNA(Asp) + 24 L-Glutamyl-tRNA(Glu) => 2174 H+ + 2174 Phosphate + 1087 ADP + 1087 GDP + 25 tRNA(Tyr) + 18 tRNA(Ala) + 25 tRNA(Arg) + 26 tRNA(Asn) + 6 tRNA(Cys) + 22 tRNA(Gln) + 35 tRNA(Gly) + 27 tRNA(His) + 47 tRNA(Ile) + 55 tRNA(Leu) + 32 tRNA(Lys) + 12 tRNA(Met) + 34 tRNA(Phe) + 20 tRNA(Pro) + 35 tRNA(Ser) + 22 tRNA(Thr) + 15 tRNA(Trp) + 37 tRNA(Val) + 26 tRNA(Asp) + 24 tRNA (Glu) + PAS_chr1-1_0013_peptide  (cytoplasm)

1288. PAS_chr1-1_0013_Post_translation_PSTA_sec_RAC_complex
   PAS_chr1-1_0013_peptide => PAS_chr1-1_0013_translocate_1  (cytoplasm)

1289. PAS_chr1-1_0013_Post_translation_PSTA_sec_Ssa1_Ydj1_Snl1_complex
   H2O + ATP + PAS_chr1-1_0013_translocate_1 => H+ + Phosphate + ADP + PAS_chr1-1_0013_translocate_2  (cytoplasm)

1290. PAS_chr1-1_0013_Post_translation_PSTA_sec_SEC61SEC63C_complex
   PAS_chr1-1_0013_translocate_2 => PAS_chr1-1_0013_translocate_3  (cytoplasm)

1291. r_PAS_chr1-1_0028_peptide_translation
   2126 H2O + 1063 ATP + 1063 GTP + 15 L-Tyrosyl-tRNA(Tyr) + 38 L-Alanyl-tRNA(Ala) + 23 L-Arginyl-tRNA(Arg) + 21 L-Asparaginyl-tRNA(Asn) + 14 L-Cysteinyl-tRNA(Cys) + 24 L-Glutaminyl-tRNA(Gln) + 51 Glycyl-tRNA(Gly) + 4 L-Histidyl-tRNA(His) + 45 L-Isoleucyl-tRNA(Ile) + 53 L-Leucyl-tRNA(Leu) + 18 L-Lysine-tRNA (Lys) + 17 L-Methionyl-tRNA (Met) + 45 L-Phenylalanyl-tRNA(Phe) + 17 L-Prolyl-tRNA(Pro) + 25 L-Seryl-tRNA(Ser) + 36 L-Threonyl-tRNA(Thr) + 9 L-Tryptophanyl-tRNA(Trp) + 37 L-Valyl-tRNA(Val) + 21 L-Aspartyl-tRNA(Asp) + 18 L-Glutamyl-tRNA(Glu) => 2126 H+ + 2126 Phosphate + 1063 ADP + 1063 GDP + 15 tRNA(Tyr) + 38 tRNA(Ala) + 23 tRNA(Arg) + 21 tRNA(Asn) + 14 tRNA(Cys) + 24 tRNA(Gln) + 51 tRNA(Gly) + 4 tRNA(His) + 45 tRNA(Ile) + 53 tRNA(Leu) + 18 tRNA(Lys) + 17 tRNA(Met) + 45 tRNA(Phe) + 17 tRNA(Pro) + 25 tRNA(Ser) + 36 tRNA(Thr) + 9 tRNA(Trp) + 37 tRNA(Val) + 21 tRNA(Asp) + 18 tRNA (Glu) + PAS_chr1-1_0028_peptide  (cytoplasm)

1292. PAS_chr1-1_0028_Post_translation_PSTA_sec_RAC_complex
   PAS_chr1-1_0028_peptide => PAS_chr1-1_0028_translocate_1  (cytoplasm)

1293. PAS_chr1-1_0028_Post_translation_PSTA_sec_Ssa1_Ydj1_Snl1_complex
   H2O + ATP + PAS_chr1-1_0028_translocate_1 => H+ + Phosphate + ADP + PAS_chr1-1_0028_translocate_2  (cytoplasm)

1294. PAS_chr1-1_0028_Post_translation_PSTA_sec_SEC61SEC63C_complex
   PAS_chr1-1_0028_translocate_2 => PAS_chr1-1_0028_translocate_3  (cytoplasm)

1295. r_PAS_chr1-1_0030_peptide_translation
   2342 H2O + 1171 ATP + 1171 GTP + 19 L-Tyrosyl-tRNA(Tyr) + 55 L-Alanyl-tRNA(Ala) + 18 L-Arginyl-tRNA(Arg) + 22 L-Asparaginyl-tRNA(Asn) + 9 L-Cysteinyl-tRNA(Cys) + 12 L-Glutaminyl-tRNA(Gln) + 52 Glycyl-tRNA(Gly) + 4 L-Histidyl-tRNA(His) + 51 L-Isoleucyl-tRNA(Ile) + 61 L-Leucyl-tRNA(Leu) + 30 L-Lysine-tRNA (Lys) + 14 L-Methionyl-tRNA (Met) + 36 L-Phenylalanyl-tRNA(Phe) + 22 L-Prolyl-tRNA(Pro) + 48 L-Seryl-tRNA(Ser) + 23 L-Threonyl-tRNA(Thr) + 15 L-Tryptophanyl-tRNA(Trp) + 50 L-Valyl-tRNA(Val) + 16 L-Aspartyl-tRNA(Asp) + 28 L-Glutamyl-tRNA(Glu) => 2342 H+ + 2342 Phosphate + 1171 ADP + 1171 GDP + 19 tRNA(Tyr) + 55 tRNA(Ala) + 18 tRNA(Arg) + 22 tRNA(Asn) + 9 tRNA(Cys) + 12 tRNA(Gln) + 52 tRNA(Gly) + 4 tRNA(His) + 51 tRNA(Ile) + 61 tRNA(Leu) + 30 tRNA(Lys) + 14 tRNA(Met) + 36 tRNA(Phe) + 22 tRNA(Pro) + 48 tRNA(Ser) + 23 tRNA(Thr) + 15 tRNA(Trp) + 50 tRNA(Val) + 16 tRNA(Asp) + 28 tRNA (Glu) + PAS_chr1-1_0030_peptide  (cytoplasm)

1296. PAS_chr1-1_0030_Post_translation_PSTA_sec_RAC_complex
   PAS_chr1-1_0030_peptide => PAS_chr1-1_0030_translocate_1  (cytoplasm)

1297. PAS_chr1-1_0030_Post_translation_PSTA_sec_Ssa1_Ydj1_Snl1_complex
   H2O + ATP + PAS_chr1-1_0030_translocate_1 => H+ + Phosphate + ADP + PAS_chr1-1_0030_translocate_2  (cytoplasm)

1298. PAS_chr1-1_0030_Post_translation_PSTA_sec_SEC61SEC63C_complex
   PAS_chr1-1_0030_translocate_2 => PAS_chr1-1_0030_translocate_3  (cytoplasm)

1299. r_PAS_chr1-1_0044_peptide_translation
   1338 H2O + 669 ATP + 669 GTP + 11 L-Tyrosyl-tRNA(Tyr) + 15 L-Alanyl-tRNA(Ala) + 14 L-Arginyl-tRNA(Arg) + 17 L-Asparaginyl-tRNA(Asn) + 3 L-Cysteinyl-tRNA(Cys) + 13 L-Glutaminyl-tRNA(Gln) + 14 Glycyl-tRNA(Gly) + 11 L-Histidyl-tRNA(His) + 25 L-Isoleucyl-tRNA(Ile) + 44 L-Leucyl-tRNA(Leu) + 19 L-Lysine-tRNA (Lys) + 8 L-Methionyl-tRNA (Met) + 20 L-Phenylalanyl-tRNA(Phe) + 9 L-Prolyl-tRNA(Pro) + 26 L-Seryl-tRNA(Ser) + 18 L-Threonyl-tRNA(Thr) + 6 L-Tryptophanyl-tRNA(Trp) + 21 L-Valyl-tRNA(Val) + 22 L-Aspartyl-tRNA(Asp) + 18 L-Glutamyl-tRNA(Glu) => 1338 H+ + 1338 Phosphate + 669 ADP + 669 GDP + 11 tRNA(Tyr) + 15 tRNA(Ala) + 14 tRNA(Arg) + 17 tRNA(Asn) + 3 tRNA(Cys) + 13 tRNA(Gln) + 14 tRNA(Gly) + 11 tRNA(His) + 25 tRNA(Ile) + 44 tRNA(Leu) + 19 tRNA(Lys) + 8 tRNA(Met) + 20 tRNA(Phe) + 9 tRNA(Pro) + 26 tRNA(Ser) + 18 tRNA(Thr) + 6 tRNA(Trp) + 21 tRNA(Val) + 22 tRNA(Asp) + 18 tRNA (Glu) + PAS_chr1-1_0044_peptide  (cytoplasm)

1300. PAS_chr1-1_0044 signal peptide recognition (PAS_chr1-1_0044_co_translation_TC_sec_SRPC_complex)
   PAS_chr1-1_0044_peptide => PAS_chr1-1_0044_translocate_1  (cytoplasm)

1301. PAS_chr1-1_0044 signal peptide recognition (PAS_chr1-1_0044_co_translation_TC_sec_SRC_complex)
   PAS_chr1-1_0044_translocate_1 => PAS_chr1-1_0044_translocate_2  (cytoplasm)

1302. Biding of PAS_chr1-1_0044-SRPC-SRC to the translocator SEC61C SRCPC and SRC dissociation (PAS_chr1-1_0044_co_translation_TC_sec_SEC61C_complex)
   2 H2O + 2 GTP + PAS_chr1-1_0044_translocate_2 => H+ + 2 Phosphate + 2 GDP + PAS_chr1-1_0044_translocate_3  (cytoplasm)

1303. Biding of PAS_chr1-1_0044-SRPC-SRC to the translocator SEC61C alternative SRCPC and SRC dissociation (PAS_chr1-1_0044_co_translation_TC_sec_SSH1C_complex)
   2 H2O + 2 GTP + PAS_chr1-1_0044_translocate_2 => H+ + 2 Phosphate + 2 GDP + PAS_chr1-1_0044_translocate_3  (cytoplasm)

1304. r_PAS_chr1-1_0047_peptide_translation
   2166 H2O + 1083 ATP + 1083 GTP + 18 L-Tyrosyl-tRNA(Tyr) + 27 L-Alanyl-tRNA(Ala) + 27 L-Arginyl-tRNA(Arg) + 29 L-Asparaginyl-tRNA(Asn) + 3 L-Cysteinyl-tRNA(Cys) + 20 L-Glutaminyl-tRNA(Gln) + 24 Glycyl-tRNA(Gly) + 13 L-Histidyl-tRNA(His) + 40 L-Isoleucyl-tRNA(Ile) + 54 L-Leucyl-tRNA(Leu) + 40 L-Lysine-tRNA (Lys) + 11 L-Methionyl-tRNA (Met) + 33 L-Phenylalanyl-tRNA(Phe) + 27 L-Prolyl-tRNA(Pro) + 39 L-Seryl-tRNA(Ser) + 35 L-Threonyl-tRNA(Thr) + 3 L-Tryptophanyl-tRNA(Trp) + 29 L-Valyl-tRNA(Val) + 22 L-Aspartyl-tRNA(Asp) + 47 L-Glutamyl-tRNA(Glu) => 2166 H+ + 2166 Phosphate + 1083 ADP + 1083 GDP + 18 tRNA(Tyr) + 27 tRNA(Ala) + 27 tRNA(Arg) + 29 tRNA(Asn) + 3 tRNA(Cys) + 20 tRNA(Gln) + 24 tRNA(Gly) + 13 tRNA(His) + 40 tRNA(Ile) + 54 tRNA(Leu) + 40 tRNA(Lys) + 11 tRNA(Met) + 33 tRNA(Phe) + 27 tRNA(Pro) + 39 tRNA(Ser) + 35 tRNA(Thr) + 3 tRNA(Trp) + 29 tRNA(Val) + 22 tRNA(Asp) + 47 tRNA (Glu) + PAS_chr1-1_0047_peptide  (cytoplasm)

1305. r_PAS_chr1-1_0050_peptide_translation
   1898 H2O + 949 ATP + 949 GTP + 9 L-Tyrosyl-tRNA(Tyr) + 56 L-Alanyl-tRNA(Ala) + 17 L-Arginyl-tRNA(Arg) + 16 L-Asparaginyl-tRNA(Asn) + L-Cysteinyl-tRNA(Cys) + 13 L-Glutaminyl-tRNA(Gln) + 28 Glycyl-tRNA(Gly) + 4 L-Histidyl-tRNA(His) + 34 L-Isoleucyl-tRNA(Ile) + 35 L-Leucyl-tRNA(Leu) + 39 L-Lysine-tRNA (Lys) + 7 L-Methionyl-tRNA (Met) + 14 L-Phenylalanyl-tRNA(Phe) + 35 L-Prolyl-tRNA(Pro) + 44 L-Seryl-tRNA(Ser) + 30 L-Threonyl-tRNA(Thr) + 3 L-Tryptophanyl-tRNA(Trp) + 32 L-Valyl-tRNA(Val) + 21 L-Aspartyl-tRNA(Asp) + 36 L-Glutamyl-tRNA(Glu) => 1898 H+ + 1898 Phosphate + 949 ADP + 949 GDP + 9 tRNA(Tyr) + 56 tRNA(Ala) + 17 tRNA(Arg) + 16 tRNA(Asn) + tRNA(Cys) + 13 tRNA(Gln) + 28 tRNA(Gly) + 4 tRNA(His) + 34 tRNA(Ile) + 35 tRNA(Leu) + 39 tRNA(Lys) + 7 tRNA(Met) + 14 tRNA(Phe) + 35 tRNA(Pro) + 44 tRNA(Ser) + 30 tRNA(Thr) + 3 tRNA(Trp) + 32 tRNA(Val) + 21 tRNA(Asp) + 36 tRNA (Glu) + PAS_chr1-1_0050_peptide  (cytoplasm)

1306. r_PAS_chr1-1_0054_peptide_translation
   1546 H2O + 773 ATP + 773 GTP + 7 L-Tyrosyl-tRNA(Tyr) + 24 L-Alanyl-tRNA(Ala) + 22 L-Arginyl-tRNA(Arg) + 10 L-Asparaginyl-tRNA(Asn) + 4 L-Cysteinyl-tRNA(Cys) + 13 L-Glutaminyl-tRNA(Gln) + 26 Glycyl-tRNA(Gly) + 9 L-Histidyl-tRNA(His) + 32 L-Isoleucyl-tRNA(Ile) + 39 L-Leucyl-tRNA(Leu) + 34 L-Lysine-tRNA (Lys) + 16 L-Methionyl-tRNA (Met) + 8 L-Phenylalanyl-tRNA(Phe) + 18 L-Prolyl-tRNA(Pro) + 28 L-Seryl-tRNA(Ser) + 15 L-Threonyl-tRNA(Thr) + 29 L-Valyl-tRNA(Val) + 22 L-Aspartyl-tRNA(Asp) + 30 L-Glutamyl-tRNA(Glu) => 1546 H+ + 1546 Phosphate + 773 ADP + 773 GDP + 7 tRNA(Tyr) + 24 tRNA(Ala) + 22 tRNA(Arg) + 10 tRNA(Asn) + 4 tRNA(Cys) + 13 tRNA(Gln) + 26 tRNA(Gly) + 9 tRNA(His) + 32 tRNA(Ile) + 39 tRNA(Leu) + 34 tRNA(Lys) + 16 tRNA(Met) + 8 tRNA(Phe) + 18 tRNA(Pro) + 28 tRNA(Ser) + 15 tRNA(Thr) + 29 tRNA(Val) + 22 tRNA(Asp) + 30 tRNA (Glu) + PAS_chr1-1_0054_peptide  (cytoplasm)

1307. PAS_chr1-1_0054 folding into c (PAS_chr1-1_0054_folding_c)
   PAS_chr1-1_0054_peptide => PAS_chr1-1_0054_folding  (cytoplasm)

1308. NTP1_no_4_fwd_complex_formation
   PAS_chr1-1_0054_folding => NTP1_no_4_fwd_complex  (cytoplasm)

1309. PAS_chr1-1_0054 Misfolding (PAS_chr1-1_0054_misfold_c)
   PAS_chr1-1_0054_folding => PAS_chr1-1_0054_misfolding  (cytoplasm)

1310. PAS_chr1-1_0054 Misfolding (PAS_chr1-1_0054_degradation_misfolding_c)
   PAS_chr1-1_0054_misfolding => PAS_chr1-1_0054_subunit  (cytoplasm)

1311. r_PAS_chr1-1_0054_subunit_degradation
   500 H2O + 500 ATP + PAS_chr1-1_0054_subunit => 500 H+ + 500 Phosphate + 13 L-Glutamine + 30 L-Glutamate + 500 ADP + 16 L-Methionine + 28 L-Serine + 24 L-Alanine + 22 L-Aspartate + 26 Glycine + 10 L-Asparagine + 22 L-Arginine + 8 L-Phenylalanine + 34 L-Lysine + 7 L-Tyrosine + 15 L-Threonine + 4 L-Cysteine + 39 L-Leucine + 9 L-Histidine + 29 L-Valine + 18 L-Proline + 32 L-Isoleucine  (cytoplasm)

1312. Mach_proteasome_complex_formation
   PAS_chr1-3_0195_folding [cytoplasm] + PAS_chr1-1_0054_folding [cytoplasm] + PAS_chr1-1_0079_folding [cytoplasm] + PAS_chr1-1_0299_folding [cytoplasm] + PAS_chr3_0881_folding [cytoplasm] + PAS_chr4_0736_folding [cytoplasm] + PAS_chr4_0731_folding [cytoplasm] + PAS_chr4_0300_folding [cytoplasm] + PAS_chr4_0387_folding [cytoplasm] + PAS_chr2-1_0892_folding [cytoplasm] + PAS_chr2-2_0445_folding [nucleus] + PAS_chr3_0748_folding [cytoplasm] + PAS_chr2-1_0122_folding [cytoplasm] + PAS_chr2-2_0073_folding [cytoplasm] + PAS_chr1-4_0117_folding [cytoplasm] + PAS_chr4_0668_folding [cytoplasm] + PAS_chr4_0776_folding [cytoplasm] + PAS_chr1-4_0567_folding [cytoplasm] + PAS_chr4_0066_folding [cytoplasm] + PAS_chr2-1_0188_folding [cytoplasm] + PAS_chr4_0506_folding [cytoplasm] + PAS_chr3_0450_folding [cytoplasm] + PAS_chr3_1129_folding [nucleus] + PAS_chr2-1_0291_folding [cytoplasm] + PAS_chr3_0699_folding [cytoplasm] + PAS_chr3_1069_folding [cytoplasm] + PAS_chr4_0299_folding [nucleus] + PAS_chr3_0223_folding [cytoplasm] + PAS_chr2-2_0341_folding [cytoplasm] + PAS_c034_0038_folding [cytoplasm] + PAS_chr3_0457_folding [cytoplasm] + PAS_chr3_0898_folding [cytoplasm] + PAS_chr2-1_0656_folding [cytoplasm] + PAS_chr3_1083_folding [cytoplasm] + PAS_chr2-1_0597_folding [cytoplasm] + PAS_chr1-3_0258_folding [cytoplasm] + PAS_chr3_0117_folding [cytoplasm] + PAS_chr2-1_0164_folding [cytoplasm] + PAS_chr1-1_0363_folding [cytoplasm] + PAS_chr3_0710_folding [cytoplasm] + PAS_chr4_0761_folding [nucleus] + PAS_chr3_0776_folding [cytoplasm] => Mach_proteasome_complex [cytoplasm]